Path2Models BMID000000141682: Sulfur metabolism
Organism: Leptospira biflexa serovar Patoc (strain Patoc 1 / Ames)
10 reactions and 10 genes.
The model assigns no subsystems; reactions are grouped by the KEGG pathway of their KEGG reaction, so a group may be only a fragment of its pathway. Arrows are two-way because the pipeline did not curate directions.

- acetate + L-cysteine zwitterion <-> O-acetyl-L-serine zwitterion + hydrogen sulfide in the intracellular. O3-acetyl-L-serine:hydrogen-sulfide 2-amino-2-carboxyethyltransferase (EC 2.5.1.47, 2.5.1.49, 2.5.1.65, 4.2.99.8), encoded by LBF_1121 or LBF_1578 or LBF_2980.
- CoA + O-acetyl-L-serine zwitterion <-> acetyl-CoA(4-) + L-serine in the intracellular. acetyl-CoA:L-serine O-acetyltransferase (EC 2.3.1.30), encoded by LBF_0035.
- O-succinyl-L-homoserinate(1-) + hydrogen sulfide <-> homocysteine zwitterion + succinate(2-) in the intracellular. O4-succinyl-L-homoserine:hydrogen sulfide S-(3-amino-3-carboxypropyl)transferase (EC 2.5.1.-, 2.5.1.48, 4.2.99.9), encoded by LBF_2487.
- 3 H2O + 3 NADP(+) + hydrogen sulfide <-> 3 H(+) + 3 NADPH + HSO(3)(-) in the intracellular. hydrogen-sulfide:NADP+ oxidoreductase (EC 1.8.1.2, 1.8.2.2), encoded by LBF_1137 or LBF_1138.
- H(+) + thioredoxin disulfide + adenosine 3',5'-bisphosphate + HSO(3)(-) <-> thioredoxin + 3'-phosphoadenosine-5'-phosphosulfate in the intracellular. adenosine 3',5'-bisphosphate,sulfite:oxidized-thioredoxin oxidoreductase (3'-phosphoadenosine-5'-phosphosulfate -forming) (EC 1.8.4.8), encoded by LBF_1141.
- 8 H(+) + 3 reduced ferredoxin + HSO(3)(-) <-> 3 oxidized ferredoxin + 3 H2O + hydrogen sulfide in the intracellular. Hydrogen-sulfide:ferredoxin oxidoreductase (EC 1.8.7.1), encoded by LBF_1137 or LBF_1138.
- 3 H2O + hydrogen sulfide + an oxidized electron acceptor <-> 6 H(+) + AH2 + HSO(3)(-) in the intracellular. hydrogen-sulfide:acceptor oxidoreductase (EC 1.8.99.1), encoded by LBF_1137 or LBF_1138.
- H(+) + ATP + sulfate <-> diphosphate(3-) + adenosine 5'-phosphosulfate in the intracellular. ATP:sulfate adenylyltransferase (EC 2.7.7.4), encoded by LBF_1139 or LBF_1140.
- H(+) + sulfate + ADP <-> adenosine 5'-phosphosulfate + phosphate in the intracellular. ADP:sulfate adenylyltransferase (EC 2.7.7.5), encoded by LBF_1139 or LBF_1140.
- H2O + adenosine 5'-phosphosulfate <-> 2 H(+) + AMP + sulfate in the intracellular. Adenylylsulfate sulfohydrolase (EC 3.6.2.1), encoded by LBF_1139 or LBF_1140.

Genes: LBF_1139, LBF_1140, LBF_2487, LBF_1121, LBF_1578, LBF_2980, LBF_0035, LBF_1141, LBF_1137, LBF_1138